One subsystem of Lactobacillus_acidophilus_NCFM_SEED_model (Waschina/gapseqEval), a genome-scale metabolic model of Lactobacillus acidophilus NCFM: 3 reactions and 2 genes.
The model file names no subsystems; reactions are grouped by the subsystem or pathway that their identifiers have in BiGG, VMH, KEGG or MetaCyc, so a group may be only a fragment of its pathway.

reaction | equation | compartment | EC | gene rule | PMID
glutamate racemase | L-Glutamate ⇌ D-Glutamate | cytosol_0 | 5.1.1.3 | fig|272621.13.peg.410 or fig|272621.13.peg.811 | -
UDP-N-acetylmuramoyl-L-alanine:D-glutamate ligase(ADP-forming) | D-Glutamate + UDP-N-acetylmuramoyl-L-alanine + ATP → H+ + ADP + Phosphate + UDP-N-acetylmuramoyl-L-alanyl-D-glutamate | cytosol_0 | 6.3.2.9 | unknown gene | -
UDP-N-acetylmuramate:L-alanine ligase (ADP-forming) | ATP + UDP-MurNAc + L-Alanine → Phosphate + UDP-N-acetylmuramoyl-L-alanine + H+ + ADP | cytosol_0 | 6.3.2.8 | unknown gene | -

Subsystem: D-Glutamine and D-glutamate metabolism